# Lipoic acid metabolism - Acinetobacter baumannii TCDC-AB0715
KEGG pathway abd00785
Organism: Acinetobacter baumannii TCDC-AB0715 (Prokaryotes > Bacteria > other Gammaproteobacteria > Acinetobacter)
Genes are placed on KEGG's reference pathway by orthology. The organism may not use every step.
Class: Metabolism > Metabolism of cofactors and vitamins

## Pyruvate oxidation, pyruvate => acetyl-CoA (module M00307, complete in this genome)
1. Pyruvate + Thiamin diphosphate => 2-(alpha-Hydroxyethyl)thiamine diphosphate. Pyruvate + Thiamin diphosphate <=> 2-(alpha-Hydroxyethyl)thiamine diphosphate + CO2 (R00014, EC 1.2.4.1). Catalysed by pyruvate dehydrogenase E1 component: aceE (ABTW07_3733).
2. 2-(alpha-Hydroxyethyl)thiamine diphosphate + Enzyme N6-(lipoyl)lysine <=> [Dihydrolipoyllysine-residue acetyltransferase] S-acetyldihydrolipoyllysine + Thiamin diphosphate (R03270, EC 1.2.4.1). Catalysed by pyruvate dehydrogenase E1 component: aceE.
3. [Dihydrolipoyllysine-residue acetyltransferase] S-acetyldihydrolipoyllysine => Acetyl-CoA + Enzyme N6-(dihydrolipoyl)lysine. Acetyl-CoA + Enzyme N6-(dihydrolipoyl)lysine <=> CoA + [Dihydrolipoyllysine-residue acetyltransferase] S-acetyldihydrolipoyllysine (R02569, EC 2.3.1.12). Catalysed by pyruvate dehydrogenase E2 component (dihydrolipoyllysine-residue acetyltransferase): ABTW07_1950, aceF (ABTW07_3732).
  Alternative to steps 1-3: Pyruvate => Acetyl-CoA. Pyruvate + CoA + NAD+ <=> Acetyl-CoA + CO2 + NADH + H+ (R00209, EC 1.2.1.104). Catalysed by pyruvate dehydrogenase E1 component: aceE; dihydrolipoyl dehydrogenase: ABTW07_3400, ABTW07_1951, ABTW07_3176; pyruvate dehydrogenase E2 component (dihydrolipoyllysine-residue acetyltransferase): ABTW07_1950, aceF.
4. Enzyme N6-(dihydrolipoyl)lysine <=> Enzyme N6-(lipoyl)lysine. Enzyme N6-(dihydrolipoyl)lysine + NAD+ <=> Enzyme N6-(lipoyl)lysine + NADH + H+ (R07618, EC 1.8.1.4). Catalysed by dihydrolipoyl dehydrogenase: ABTW07_3400, ABTW07_1951, ABTW07_3176.

## Lipoic acid biosynthesis, plants and bacteria, octanoyl-ACP => dihydrolipoyl-E2/H (module M00881, complete in this genome)
1. Octanoyl-[acp] => [Lipoyl-carrier protein E2]-N6-octanoyl-L-lysine. Octanoyl-[acp] + Lipoyl-carrier protein E2 <=> [Lipoyl-carrier protein E2]-N6-octanoyl-L-lysine + Acyl-carrier protein (R12427, EC 2.3.1.181). Catalysed by lipoyl(octanoyl) transferase: ABTW07_3192.
2. [Lipoyl-carrier protein E2]-N6-octanoyl-L-lysine => Enzyme N6-(dihydrolipoyl)lysine. [Lipoyl-carrier protein E2]-N6-octanoyl-L-lysine + [Fe-S] cluster scaffold protein carrying a [4Fe-4S]2+ cluster + 2 S-Adenosyl-L-methionine + 2 Reduced [2Fe-2S] ferredoxin + 8 H+ <=> Enzyme N6-(dihydrolipoyl)lysine + [Fe-S] cluster scaffold protein + 2 Hydrogen sulfide + 4 Fe2+ + 2 L-Methionine + 2 5'-Deoxyadenosine + 2 Oxidized [2Fe-2S] ferredoxin (R12423, EC 2.8.1.8). Catalysed by lipoyl synthase: lipA (ABTW07_2721), ABTW07_1947.
3. From the substrate of step 1: Octanoyl-[acp] => [Glycine cleavage system H]-N6-octanoyl-L-lysine. Octanoyl-[acp] + Glycine cleavage system H <=> [Glycine cleavage system H]-N6-octanoyl-L-lysine + Acyl-carrier protein (R12428, EC 2.3.1.181). Catalysed by lipoyl(octanoyl) transferase: ABTW07_3192.
4. [Glycine cleavage system H]-N6-octanoyl-L-lysine => Dihydrolipoylprotein. [Glycine cleavage system H]-N6-octanoyl-L-lysine + [Fe-S] cluster scaffold protein carrying a [4Fe-4S]2+ cluster + 2 S-Adenosyl-L-methionine + 2 Reduced [2Fe-2S] ferredoxin + 8 H+ <=> Dihydrolipoylprotein + [Fe-S] cluster scaffold protein + 2 Hydrogen sulfide + 4 Fe2+ + 2 L-Methionine + 2 5'-Deoxyadenosine + 2 Oxidized [2Fe-2S] ferredoxin (R12424, EC 2.8.1.8). Catalysed by lipoyl synthase: lipA, ABTW07_1947.

## Further reactions
  Dihydrolipoylprotein <=> Lipoylprotein. Dihydrolipoylprotein + NAD+ <=> Lipoylprotein + NADH + H+ (R03815, EC 1.8.1.4). Catalysed by dihydrolipoyl dehydrogenase: ABTW07_3400, ABTW07_1951, ABTW07_3176.
  2-Oxoglutarate + Thiamin diphosphate => 3-Carboxy-1-hydroxypropyl-ThPP. 2-Oxoglutarate + Thiamin diphosphate <=> 3-Carboxy-1-hydroxypropyl-ThPP + CO2 (R00621, EC 1.2.4.2). Catalysed by 2-oxoglutarate dehydrogenase E1 component: sucA (ABTW07_3178).
  3-Carboxy-1-hydroxypropyl-ThPP + Enzyme N6-(lipoyl)lysine <=> [Dihydrolipoyllysine-residue succinyltransferase] S-succinyldihydrolipoyllysine + Thiamin diphosphate (R03316, EC 1.2.4.2). Catalysed by 2-oxoglutarate dehydrogenase E1 component: sucA.
  [Dihydrolipoyllysine-residue succinyltransferase] S-glutaryldihydrolipoyllysine => Enzyme N6-(dihydrolipoyl)lysine + Glutaryl-CoA. Glutaryl-CoA + Enzyme N6-(dihydrolipoyl)lysine <=> CoA + [Dihydrolipoyllysine-residue succinyltransferase] S-glutaryldihydrolipoyllysine (R02571, EC 2.3.1.61). Catalysed by 2-oxoglutarate dehydrogenase E2 component (dihydrolipoamide succinyltransferase): ABTW07_3177.
  [Dihydrolipoyllysine-residue succinyltransferase] S-succinyldihydrolipoyllysine => Succinyl-CoA + Enzyme N6-(dihydrolipoyl)lysine. Succinyl-CoA + Enzyme N6-(dihydrolipoyl)lysine <=> CoA + [Dihydrolipoyllysine-residue succinyltransferase] S-succinyldihydrolipoyllysine (R02570, EC 2.3.1.61). Catalysed by 2-oxoglutarate dehydrogenase E2 component (dihydrolipoamide succinyltransferase): ABTW07_3177.

## Other genes on the map
  gcvH (ABTW07_1795): glycine cleavage system protein H [K02437]

## Modules complete in this genome
  Pyruvate oxidation, pyruvate => acetyl-CoA (M00307)
  Lipoic acid biosynthesis, plants and bacteria, octanoyl-ACP => dihydrolipoyl-E2/H (M00881)
